One subsystem of Path2Models BMID000000142108, a genome-scale metabolic model of Bacteroides xylanisolvens XB1A: 6 reactions and 4 genes.
The model assigns no subsystems; reactions are grouped by the KEGG pathway of their KEGG reaction, so a group may be only a fragment of its pathway. Arrows are two-way because the pipeline did not curate directions.

- 3 H2O + GTP ⇌ 2 H(+) + diphosphate(3-) + formate + 2,5-diamino-4-hydroxy-6-(5-phosphonatoribosylamino)pyrimidine(3-) in the intracellular. GTP 7,8-8,9-dihydrolase (diphosphate-forming) (EC 3.5.4.25), encoded by BXY_09780.
- H(+) + H2O + 2,5-diamino-4-hydroxy-6-(5-phosphonatoribosylamino)pyrimidine(3-) ⇌ NH4(+) + 5-amino-6-(5-phospho-D-ribosylamino)uracil in the intracellular. 2,5-Diamino-6-hydroxy-4-(5-phosphoribosylamino)-pyrimidine 2-aminohydrolase (EC 3.5.4.26), encoded by BXY_47890.
- H(+) + 5-amino-6-(5-phospho-D-ribosylamino)uracil + NADPH ⇌ 5-amino-6-(5-phospho-D-ribitylamino)uracil + NADP(+) in the intracellular. 5-amino-6-(5-phosphoribitylamino)uracil:NADP+ 1'-oxidoreductase (EC 1.1.1.193), encoded by BXY_47890.
- H(+) + 1-deoxy-L-glycero-tetrulose 4-phosphate + formate ⇌ D-ribulose 5-phosphate(2-) in the intracellular. D-ribulose 5-phosphate formate-lyase (L-3,4-dihydroxybutan-2-one 4-phosphate-forming) (EC 4.1.99.12), encoded by BXY_09780.
- H(+) + 6,7-dimethyl-8-(1-D-ribityl)lumazine + 2 H2O + phosphate ⇌ H(+) + 1-deoxy-L-glycero-tetrulose 4-phosphate + 5-amino-6-(D-ribitylamino)uracil in the intracellular. 5-amino-6-(D-ribitylamino)uracil butanedionetransferase (EC 2.5.1.78, 2.5.1.9), encoded by BXY_33370.
- H(+) + riboflavin + 5-amino-6-(D-ribitylamino)uracil ⇌ H(+) + 2 6,7-dimethyl-8-(1-D-ribityl)lumazine in the intracellular. 6,7-Dimethyl-8-(1-D-ribityl)lumazine:6,7-dimethyl-8-(1-D-ribityl)lumazine 2,3-butanediyltransferase (EC 2.5.1.9), encoded by BXY_42870.

Subsystem: Riboflavin metabolism